One subsystem of AGORA2 Staphylococcus aureus M0692, a genome-scale metabolic model of Staphylococcus aureus M0692, version 2.01: 124 reactions and 11 genes.

reaction | equation | compartment | EC | gene rule | PMID
2-methylpropionyl-ACPmalonyl-[acyl-carrier-protein] C-acyltransferase (decarboxylating) | 2-methylpropionyl-ACP,isobutyryl-ACP + proton + Malonyl-[acyl-carrier protein] -> 4-methyl-3-oxo-pentanoyl-ACP + acyl carrier protein + Carbon dioxide | cytosol | 2.3.1.41 | U39_RS11540 and U39_RS11545 | -
4-methyl-3-oxo-pentanoyl-ACPNADP+ oxidoreductase | 4-methyl-3-oxo-pentanoyl-ACP + proton + Nicotinamide adenine dinucleotide phosphate - reduced <-> 4-methyl-3-hydroxy-pentanoyl-ACP + Nicotinamide adenine dinucleotide phosphate | cytosol | 1.1.1.100 | U39_RS12830 | -
3-methylbutanoyl-ACPmalonyl-[acyl-carrier-protein] C-acyltransferase (decarboxylating) | 3-methylbutanoyl-ACP,isovaleryl-ACP + proton + Malonyl-[acyl-carrier protein] -> 5-methyl-3-oxo-hexanoyl-ACP + acyl carrier protein + Carbon dioxide | cytosol | 2.3.1.41 | U39_RS11545 and U39_RS11540 | -
5-methyl-3-oxo-hexanoyl-ACPNADP+ oxidoreductase | 5-methyl-3-oxo-hexanoyl-ACP + proton + Nicotinamide adenine dinucleotide phosphate - reduced <-> 5-methyl-3-hydroxy-hexanoyl-ACP + Nicotinamide adenine dinucleotide phosphate | cytosol | 1.1.1.100 | U39_RS12830 | -
5-methyl-3-hydroxy-hexanoyl-ACP hydro-lyase | 5-methyl-3-hydroxy-hexanoyl-ACP -> 5-methyl-trans-hex-2-enoyl-ACP + Water | cytosol | 4.2.1.59 | - | -
5-methyl-trans-hex-2-enoyl-ACPNAD+ oxidoreductase (A-specific) | 5-methyl-trans-hex-2-enoyl-ACP + proton + Nicotinamide adenine dinucleotide - reduced -> 5-methyl-hexanoyl-ACP + Nicotinamide adenine dinucleotide | cytosol | 1.3.1.9 | U39_RS11675 | -
5-methyl-hexanoyl-ACPmalonyl-[acyl-carrier-protein] C-acyltransferase (decarboxylating) | 5-methyl-hexanoyl-ACP + proton + Malonyl-[acyl-carrier protein] -> 7-methyl-3-oxo-octanoyl-ACP + acyl carrier protein + Carbon dioxide | cytosol | 2.3.1.41 | U39_RS11540 and U39_RS11545 | -
7-methyl-3-oxo-octanoyl-ACPNADP+ oxidoreductase | 7-methyl-3-oxo-octanoyl-ACP + proton + Nicotinamide adenine dinucleotide phosphate - reduced <-> 7-methyl-3-hydroxy-octanoyl-ACP + Nicotinamide adenine dinucleotide phosphate | cytosol | 1.1.1.100 | U39_RS12830 | -
7-methyl-3-hydroxy-octanoyl-ACP hydro-lyase | 7-methyl-3-hydroxy-octanoyl-ACP -> 7-methyl-trans-oct-2-enoyl-ACP + Water | cytosol | 4.2.1.59 | - | -
7-methyl-trans-oct-2-enoyl-ACPNAD+ oxidoreductase (A-specific) | 7-methyl-trans-oct-2-enoyl-ACP + proton + Nicotinamide adenine dinucleotide - reduced -> 7-methyl-octanoyl-ACP + Nicotinamide adenine dinucleotide | cytosol | 1.3.1.9 | U39_RS11675 | -
7-methyl-octanoyl-ACPmalonyl-[acyl-carrier-protein] C-acyltransferase (decarboxylating) | 7-methyl-octanoyl-ACP + proton + Malonyl-[acyl-carrier protein] -> 9-methyl-3-oxo-decanoyl-ACP + acyl carrier protein + Carbon dioxide | cytosol | 2.3.1.41 | U39_RS11545 and U39_RS11540 | -
9-methyl-3-oxo-decanoyl-ACPNADP+ oxidoreductase | 9-methyl-3-oxo-decanoyl-ACP + proton + Nicotinamide adenine dinucleotide phosphate - reduced <-> 9-methyl-3-hydroxy-decanoyl-ACP + Nicotinamide adenine dinucleotide phosphate | cytosol | 1.1.1.100 | U39_RS12830 | -
9-methyl-3-hydroxy-decanoyl-ACP hydro-lyase | 9-methyl-3-hydroxy-decanoyl-ACP -> 9-methyl-trans-dec-2-enoyl-ACP + Water | cytosol | 4.2.1.59 | - | -
9-methyl-trans-dec-2-enoyl-ACPNAD+ oxidoreductase (A-specific) | 9-methyl-trans-dec-2-enoyl-ACP + proton + Nicotinamide adenine dinucleotide - reduced -> 9-methyl-decanoyl-ACP + Nicotinamide adenine dinucleotide | cytosol | 1.3.1.9 | U39_RS11675 | -
9-methyl-decanoyl-ACPmalonyl-[acyl-carrier-protein] C-acyltransferase (decarboxylating) | 9-methyl-decanoyl-ACP + proton + Malonyl-[acyl-carrier protein] -> 11-methyl-3-oxo-dodecanoyl-ACP + acyl carrier protein + Carbon dioxide | cytosol | 2.3.1.41 | U39_RS11540 and U39_RS11545 | -
11-methyl-3-oxo-dodecanoyl-ACPNADP+ oxidoreductase | 11-methyl-3-oxo-dodecanoyl-ACP + proton + Nicotinamide adenine dinucleotide phosphate - reduced <-> 11-methyl-3-hydroxy-dodecanoyl-ACP + Nicotinamide adenine dinucleotide phosphate | cytosol | 1.1.1.100 | U39_RS12830 | -
11-methyl-3-hydroxy-dodecanoyl-ACP hydro-lyase | 11-methyl-3-hydroxy-dodecanoyl-ACP -> 11-methyl-trans-dodec-2-enoyl-ACP + Water | cytosol | 4.2.1.59 | - | -
11-methyl-trans-dodec-2-enoyl-ACPNAD+ oxidoreductase (A-specific) | 11-methyl-trans-dodec-2-enoyl-ACP + proton + Nicotinamide adenine dinucleotide - reduced -> 11-methyl-dodecanoyl-ACP + Nicotinamide adenine dinucleotide | cytosol | 1.3.1.9 | U39_RS11675 | -
11-methyl-dodecanoyl-ACPmalonyl-[acyl-carrier-protein] C-acyltransferase (decarboxylating) | 11-methyl-dodecanoyl-ACP + proton + Malonyl-[acyl-carrier protein] -> 13-methyl-3-oxo-tetra-decanoyl-ACP + acyl carrier protein + Carbon dioxide | cytosol | 2.3.1.41 | U39_RS11545 and U39_RS11540 | -
13-methyl-3-oxo-tetra-decanoyl-ACPNADP+ oxidoreductase | 13-methyl-3-oxo-tetra-decanoyl-ACP + proton + Nicotinamide adenine dinucleotide phosphate - reduced <-> 13-methyl-3-hydroxy-tetra-decanoyl-ACP + Nicotinamide adenine dinucleotide phosphate | cytosol | 1.1.1.100 | U39_RS12830 | -
13-methyl-3-hydroxy-tetra-decanoyl-ACP hydro-lyase | 13-methyl-3-hydroxy-tetra-decanoyl-ACP -> 13-methyl-trans-tetra-dec-2-enoyl-ACP + Water | cytosol | 4.2.1.59 | - | -
13-methyl-trans-tetra-dec-2-enoyl-ACPNAD+ oxidoreductase (A-specific) | 13-methyl-trans-tetra-dec-2-enoyl-ACP + proton + Nicotinamide adenine dinucleotide - reduced -> 13-methyl-tetra-decanoyl-ACP + Nicotinamide adenine dinucleotide | cytosol | 1.3.1.9 | U39_RS11675 | -
13-methyl-tetra-decanoyl-ACPmalonyl-[acyl-carrier-protein] C-acyltransferase (decarboxylating) | 13-methyl-tetra-decanoyl-ACP + proton + Malonyl-[acyl-carrier protein] -> 15-methyl-3-oxo-hexa-decanoyl-ACP + acyl carrier protein + Carbon dioxide | cytosol | 2.3.1.41 | U39_RS11545 and U39_RS11540 | -
15-methyl-3-oxo-hexa-decanoyl-ACPNADP+ oxidoreductase | 15-methyl-3-oxo-hexa-decanoyl-ACP + proton + Nicotinamide adenine dinucleotide phosphate - reduced <-> 15-methyl-3-hydroxy-hexa-decanoyl-ACP + Nicotinamide adenine dinucleotide phosphate | cytosol | 1.1.1.100 | U39_RS12830 | -
15-methyl-3-hydroxy-hexa-decanoyl-ACP hydro-lyase | 15-methyl-3-hydroxy-hexa-decanoyl-ACP -> 15-methyl-trans-hexa-dec-2-enoyl-ACP + Water | cytosol | 4.2.1.59 | - | -
15-methyl-trans-hexa-dec-2-enoyl-ACPNAD+ oxidoreductase (A-specific) | 15-methyl-trans-hexa-dec-2-enoyl-ACP + proton + Nicotinamide adenine dinucleotide - reduced -> 15-methyl-hexa-decanoyl-ACP + Nicotinamide adenine dinucleotide | cytosol | 1.3.1.9 | U39_RS11675 | -
4-methyl-3-oxo-hexanoyl-ACPmalonyl-[acyl-carrier-protein] C-acyltransferase (decarboxylating) | 2-methylbutanoyl-ACP,2-methylbutyryl-ACP + proton + Malonyl-[acyl-carrier protein] -> 4-methyl-3-oxo-hexanoyl-ACP + acyl carrier protein + Carbon dioxide | cytosol | 2.3.1.41 | U39_RS11545 and U39_RS11540 | -
4-methyl-3-oxo-hexanoyl-ACPNADP+ oxidoreductase | 4-methyl-3-oxo-hexanoyl-ACP + proton + Nicotinamide adenine dinucleotide phosphate - reduced <-> 4-methyl-3-hydroxy-hexanoyl-ACP + Nicotinamide adenine dinucleotide phosphate | cytosol | 1.1.1.100 | U39_RS12830 | -
4-methyl-3-hydroxy-hexanoyl-ACP hydro-lyase | 4-methyl-3-hydroxy-hexanoyl-ACP -> 4-methyl-trans-hex-2-enoyl-ACP + Water | cytosol | 4.2.1.59 | - | -
4-methyl-trans-hex-2-enoyl-ACPNAD+ oxidoreductase (A-specific) | 4-methyl-trans-hex-2-enoyl-ACP + proton + Nicotinamide adenine dinucleotide - reduced -> 4-methyl-hexanoyl-ACP + Nicotinamide adenine dinucleotide | cytosol | 1.3.1.9 | U39_RS11675 | -
4-methyl-hexanoyl-ACPmalonyl-[acyl-carrier-protein] C-acyltransferase (decarboxylating) | 4-methyl-hexanoyl-ACP + proton + Malonyl-[acyl-carrier protein] -> 6-methyl-3-oxo-octanoyl-ACP + acyl carrier protein + Carbon dioxide | cytosol | 2.3.1.41 | U39_RS11545 and U39_RS11540 | -
6-methyl-3-oxo-octanoyl-ACPNADP+ oxidoreductase | 6-methyl-3-oxo-octanoyl-ACP + proton + Nicotinamide adenine dinucleotide phosphate - reduced <-> 6-methyl-3-hydroxy-octanoyl-ACP + Nicotinamide adenine dinucleotide phosphate | cytosol | 1.1.1.100 | U39_RS12830 | -
6-methyl-3-hydroxy-octanoyl-ACP hydro-lyase | 6-methyl-3-hydroxy-octanoyl-ACP -> 6-methyl-trans-oct-2-enoyl-ACP + Water | cytosol | 4.2.1.59 | - | -
6-methyl-trans-oct-2-enoyl-ACPNAD+ oxidoreductase (A-specific) | 6-methyl-trans-oct-2-enoyl-ACP + proton + Nicotinamide adenine dinucleotide - reduced -> 6-methyl-octanoyl-ACP + Nicotinamide adenine dinucleotide | cytosol | 1.3.1.9 | U39_RS11675 | -
6-methyl-octanoyl-ACPmalonyl-[acyl-carrier-protein] C-acyltransferase (decarboxylating) | 6-methyl-octanoyl-ACP + proton + Malonyl-[acyl-carrier protein] -> 8-methyl-3-oxo-decanoyl-ACP + acyl carrier protein + Carbon dioxide | cytosol | 2.3.1.41 | U39_RS11540 and U39_RS11545 | -
8-methyl-3-oxo-decanoyl-ACPNADP+ oxidoreductase | 8-methyl-3-oxo-decanoyl-ACP + proton + Nicotinamide adenine dinucleotide phosphate - reduced <-> 8-methyl-3-hydroxy-decanoyl-ACP + Nicotinamide adenine dinucleotide phosphate | cytosol | 1.1.1.100 | U39_RS12830 | -
8-methyl-3-hydroxy-decanoyl-ACP hydro-lyase | 8-methyl-3-hydroxy-decanoyl-ACP -> 8-methyl-trans-dec-2-enoyl-ACP + Water | cytosol | 4.2.1.59 | - | -
8-methyl-trans-dec-2-enoyl-ACPNAD+ oxidoreductase (A-specific) | 8-methyl-trans-dec-2-enoyl-ACP + proton + Nicotinamide adenine dinucleotide - reduced -> 8-methyl-decanoyl-ACP + Nicotinamide adenine dinucleotide | cytosol | 1.3.1.9 | U39_RS11675 | -
8-methyl-decanoyl-ACPmalonyl-[acyl-carrier-protein] C-acyltransferase (decarboxylating) | 8-methyl-decanoyl-ACP + proton + Malonyl-[acyl-carrier protein] -> 10-methyl-3-oxo-dodecanoyl-ACP + acyl carrier protein + Carbon dioxide | cytosol | 2.3.1.41 | U39_RS11540 and U39_RS11545 | -
10-methyl-3-oxo-dodecanoyl-ACPNADP+ oxidoreductase | 10-methyl-3-oxo-dodecanoyl-ACP + proton + Nicotinamide adenine dinucleotide phosphate - reduced <-> 10-methyl-3-hydroxy-dodecanoyl-ACP + Nicotinamide adenine dinucleotide phosphate | cytosol | 1.1.1.100 | U39_RS12830 | -
10-methyl-3-hydroxy-dodecanoyl-ACP hydro-lyase | 10-methyl-3-hydroxy-dodecanoyl-ACP -> 10-methyl-trans-dodec-2-enoyl-ACP + Water | cytosol | 4.2.1.59 | - | -
10-methyl-trans-dodec-2-enoyl-ACPNAD+ oxidoreductase (A-specific) | 10-methyl-trans-dodec-2-enoyl-ACP + proton + Nicotinamide adenine dinucleotide - reduced -> 10-methyl-dodecanoyl-ACP + Nicotinamide adenine dinucleotide | cytosol | 1.3.1.9 | U39_RS11675 | -
10-methyl-dodecanoyl-ACPmalonyl-[acyl-carrier-protein] C-acyltransferase (decarboxylating) | 10-methyl-dodecanoyl-ACP + proton + Malonyl-[acyl-carrier protein] -> 12-methyl-3-oxo-tetra-decanoyl-ACP + acyl carrier protein + Carbon dioxide | cytosol | 2.3.1.41 | U39_RS11540 and U39_RS11545 | -
12-methyl-3-oxo-tetra-decanoyl-ACPNADP+ oxidoreductase | 12-methyl-3-oxo-tetra-decanoyl-ACP + proton + Nicotinamide adenine dinucleotide phosphate - reduced <-> 12-methyl-3-hydroxy-tetra-decanoyl-ACP + Nicotinamide adenine dinucleotide phosphate | cytosol | 1.1.1.100 | U39_RS12830 | -
12-methyl-3-hydroxy-tetra-decanoyl-ACP hydro-lyase | 12-methyl-3-hydroxy-tetra-decanoyl-ACP -> 12-methyl-trans-tetra-dec-2-enoyl-ACP + Water | cytosol | 4.2.1.59 | - | -
12-methyl-trans-tetra-dec-2-enoyl-ACPNAD+ oxidoreductase (A-specific) | 12-methyl-trans-tetra-dec-2-enoyl-ACP + proton + Nicotinamide adenine dinucleotide - reduced -> 12-methyl-tetra-decanoyl-ACP + Nicotinamide adenine dinucleotide | cytosol | 1.3.1.9 | U39_RS11675 | -
12-methyl-tetra-decanoyl-ACPmalonyl-[acyl-carrier-protein] C-acyltransferase (decarboxylating) | 12-methyl-tetra-decanoyl-ACP + proton + Malonyl-[acyl-carrier protein] -> 14-methyl-3-oxo-hexa-decanoyl-ACP + acyl carrier protein + Carbon dioxide | cytosol | 2.3.1.41 | U39_RS11540 and U39_RS11545 | -
14-methyl-3-oxo-hexa-decanoyl-ACPNADP+ oxidoreductase | 14-methyl-3-oxo-hexa-decanoyl-ACP + proton + Nicotinamide adenine dinucleotide phosphate - reduced <-> 14-methyl-3-hydroxy-hexa-decanoyl-ACP + Nicotinamide adenine dinucleotide phosphate | cytosol | 1.1.1.100 | U39_RS12830 | -
14-methyl-3-hydroxy-hexa-decanoyl-ACP hydro-lyase | 14-methyl-3-hydroxy-hexa-decanoyl-ACP -> 14-methyl-trans-hexa-dec-2-enoyl-ACP + Water | cytosol | 4.2.1.59 | - | -
14-methyl-trans-hexa-dec-2-enoyl-ACPNAD+ oxidoreductase (A-specific) | 14-methyl-trans-hexa-dec-2-enoyl-ACP + proton + Nicotinamide adenine dinucleotide - reduced -> 14-methyl-hexa-decanoyl-ACP + Nicotinamide adenine dinucleotide | cytosol | 1.3.1.9 | U39_RS11675 | -
acyl-CoA dehydrogenase (octanoyl-CoA), reversed | proton + Nicotinamide adenine dinucleotide - reduced + trans-Oct-2-enoyl-CoA -> Nicotinamide adenine dinucleotide + Octanoyl-CoA (n-C8:0CoA) | cytosol | 1.3.8.7, 1.3.8.8 | U39_RS04715 or U39_RS07600 | -
acyl-CoA dehydrogenase (decanoyl-CoA), reversed | trans-Dec-2-enoyl-CoA + proton + Nicotinamide adenine dinucleotide - reduced -> Decanoyl-CoA (n-C10:0CoA) + Nicotinamide adenine dinucleotide | cytosol | 1.3.8.7, 1.3.8.8 | U39_RS04715 or U39_RS07600 | -
acyl-CoA dehydrogenase (dodecanoyl-CoA), reversed | trans-Dodec-2-enoyl-CoA + proton + Nicotinamide adenine dinucleotide - reduced -> Dodecanoyl-CoA (n-C12:0CoA) + Nicotinamide adenine dinucleotide | cytosol | 1.3.8.7, 1.3.8.8 | U39_RS07600 or U39_RS04715 | -
acyl-CoA dehydrogenase (tetradecanoyl-CoA), reversed | proton + Nicotinamide adenine dinucleotide - reduced + trans-Tetradec-2-enoyl-CoA -> Nicotinamide adenine dinucleotide + Tetradecanoyl-CoA (n-C14:0CoA) | cytosol | 1.3.8.7, 1.3.8.8 | U39_RS04715 or U39_RS07600 | -
acyl-CoA dehydrogenase (hexadecanoyl-CoA), irreversible | proton + trans-Hexadec-2-enoyl-CoA + Nicotinamide adenine dinucleotide - reduced -> Nicotinamide adenine dinucleotide + Palmitoyl-CoA (n-C16:0CoA) | cytosol | 1.3.8.7, 1.3.8.8 | U39_RS07600 or U39_RS04715 | -
10-methyl-trans-undec-2-enoyl-ACPNAD+ oxidoreductase (A-specific) | 10-methyl-trans-undec-2-enoyl-ACP + proton + Nicotinamide adenine dinucleotide - reduced -> 10-methyl-undecanoyl-ACP + Nicotinamide adenine dinucleotide | cytosol | 1.3.1.9 | U39_RS11675 | -
10-methyl-undecanoyl-ACPmalonyl-[acyl-carrier-protein] C-acyltransferase (decarboxylating) | 10-methyl-undecanoyl-ACP + proton + Malonyl-[acyl-carrier protein] -> 12-methyl-3-oxo-tridecanoyl-ACP + acyl carrier protein + Carbon dioxide | cytosol | 2.3.1.41 | U39_RS11545 and U39_RS11540 | -
12-methyl-3-oxo-tridecanoyl-ACPNADP+ oxidoreductase | 12-methyl-3-oxo-tridecanoyl-ACP + proton + Nicotinamide adenine dinucleotide phosphate - reduced <-> 12-methyl-3-hydroxy-tridecanoyl-ACP + Nicotinamide adenine dinucleotide phosphate | cytosol | 1.1.1.100 | U39_RS12830 | -
12-methyl-trans-tridec-2-enoyl-ACPNAD+ oxidoreductase (A-specific) | 12-methyl-trans-tridec-2-enoyl-ACP + proton + Nicotinamide adenine dinucleotide - reduced -> 12-methyl-tridecanoyl-ACP + Nicotinamide adenine dinucleotide | cytosol | 1.3.1.9 | U39_RS11675 | -
12-methyl-tridecanoyl-ACPmalonyl-[acyl-carrier-protein] C-acyltransferase (decarboxylating) | 12-methyl-tridecanoyl-ACP + proton + Malonyl-[acyl-carrier protein] -> 14-methyl-3-oxo-pentadecanoyl-ACP + acyl carrier protein + Carbon dioxide | cytosol | 2.3.1.41 | U39_RS11540 and U39_RS11545 | -
14-methyl-3-oxo-pentadecanoyl-ACPNADP+ oxidoreductase | 14-methyl-3-oxo-pentadecanoyl-ACP + proton + Nicotinamide adenine dinucleotide phosphate - reduced <-> 14-methyl-3-hydroxy-pentadecanoyl-ACP + Nicotinamide adenine dinucleotide phosphate | cytosol | 1.1.1.100 | U39_RS12830 | -
14-methyl-trans-pentadec-2-enoyl-ACPNAD+ oxidoreductase (A-specific) | 14-methyl-trans-pentadec-2-enoyl-ACP + proton + Nicotinamide adenine dinucleotide - reduced -> 14-methyl-pentadecanoyl-ACP + Nicotinamide adenine dinucleotide | cytosol | 1.3.1.9 | U39_RS11675 | -
4-methyl-trans-pent-2-enoyl-ACPNAD+ oxidoreductase (A-specific) | 4-methyl-trans-pent-2-enoyl-ACP + proton + Nicotinamide adenine dinucleotide - reduced -> 4-methyl-pentanoyl-ACP + Nicotinamide adenine dinucleotide | cytosol | 1.3.1.9 | U39_RS11675 | -
4-methyl-pentanoyl-ACPmalonyl-[acyl-carrier-protein] C-acyltransferase (decarboxylating) | 4-methyl-pentanoyl-ACP + proton + Malonyl-[acyl-carrier protein] -> 6-methyl-3-oxo-heptanoyl-ACP + acyl carrier protein + Carbon dioxide | cytosol | 2.3.1.41 | U39_RS11540 and U39_RS11545 | -
6-methyl-3-oxo-heptanoyl-ACPNADP+ oxidoreductase | 6-methyl-3-oxo-heptanoyl-ACP + proton + Nicotinamide adenine dinucleotide phosphate - reduced <-> 6-methyl-3-hydroxy-heptanoyl-ACP + Nicotinamide adenine dinucleotide phosphate | cytosol | 1.1.1.100 | U39_RS12830 | -
6-methyl-trans-hept-2-enoyl-ACPNAD+ oxidoreductase (A-specific) | 6-methyl-trans-hept-2-enoyl-ACP + proton + Nicotinamide adenine dinucleotide - reduced -> 6-methyl-heptanoyl-ACP + Nicotinamide adenine dinucleotide | cytosol | 1.3.1.9 | U39_RS11675 | -
6-methyl-heptanoyl-ACPmalonyl-[acyl-carrier-protein] C-acyltransferase (decarboxylating) | 6-methyl-heptanoyl-ACP + proton + Malonyl-[acyl-carrier protein] -> 8-methyl-3-oxo-nonanoyl-ACP + acyl carrier protein + Carbon dioxide | cytosol | 2.3.1.41 | U39_RS11540 and U39_RS11545 | -
8-methyl-3-oxo-nonanoyl-ACPNADP+ oxidoreductase | 8-methyl-3-oxo-nonanoyl-ACP + proton + Nicotinamide adenine dinucleotide phosphate - reduced <-> 8-methyl-3-hydroxy-nonanoyl-ACP + Nicotinamide adenine dinucleotide phosphate | cytosol | 1.1.1.100 | U39_RS12830 | -
8-methyl-trans-non-2-enoyl-ACPNAD+ oxidoreductase (A-specific) | 8-methyl-trans-non-2-enoyl-ACP + proton + Nicotinamide adenine dinucleotide - reduced -> 8-methyl-nonanoyl-ACP + Nicotinamide adenine dinucleotide | cytosol | 1.3.1.9 | U39_RS11675 | -
8-methyl-nonanoyl-ACPmalonyl-[acyl-carrier-protein] C-acyltransferase (decarboxylating) | 8-methyl-nonanoyl-ACP + proton + Malonyl-[acyl-carrier protein] -> 10-methyl-3-oxo-undecanoyl-ACP + acyl carrier protein + Carbon dioxide | cytosol | 2.3.1.41 | U39_RS11540 and U39_RS11545 | -
10-methyl-3-oxo-undecanoyl-ACPNADP+ oxidoreductase | 10-methyl-3-oxo-undecanoyl-ACP + proton + Nicotinamide adenine dinucleotide phosphate - reduced <-> 10-methyl-3-hydroxy-undecanoyl-ACP + Nicotinamide adenine dinucleotide phosphate | cytosol | 1.1.1.100 | U39_RS12830 | -
2-Methylprop-2-enoyl-CoA (2-Methylbut-2-enoyl-CoA) | 2-methylcrotonoyl-CoA(4-) + Water <-> (2S,3S)-3-hydroxy-2-methylbutanoyl-CoA(4-) | cytosol | 4.2.1.17 | U39_RS07880 | -
3-hydroxyacyl-CoA dehydrogenase (2-Methylacetoacetyl-CoA) | (2S,3S)-3-hydroxy-2-methylbutanoyl-CoA(4-) + Nicotinamide adenine dinucleotide <-> 2-methylacetoacetyl-CoA(4-) + proton + Nicotinamide adenine dinucleotide - reduced | cytosol | 1.1.1.35 | U39_RS07880 and (U39_RS07880 or U39_RS05020) | -
Fatty-Acid- Coenzyme A Ligase (Tetradecanoate) | ATP + Coenzyme A + tetradecanoate (n-C14:0) -> AMP + Diphosphate + Tetradecanoyl-CoA (n-C14:0CoA) | cytosol | 6.2.1.3 | U39_RS07890 or U39_RS09590 or U39_RS07620 | -
C160 Fatty Acid Activation | ATP + Coenzyme A + Hexadecanoate (n-C16:0) -> AMP + Palmitoyl-CoA (n-C16:0CoA) + Diphosphate | cytosol | 6.2.1.3 | U39_RS07890 or U39_RS09590 or U39_RS07620 | -
Fatty-Acid- Coenzyme A Ligase (Hexadecenoate) | ATP + Coenzyme A + Hexadecenoate (n-C16:1) <-> AMP + Hexadecenoyl-CoA (n-C16:1CoA) + Diphosphate | cytosol | - | U39_RS07620 or U39_RS09590 or U39_RS07890 | -
C180 Fatty Acid Activation | ATP + Coenzyme A + octadecanoate (n-C18:0) -> AMP + Diphosphate + Stearoyl-CoA (n-C18:0CoA) | cytosol | 6.2.1.3 | U39_RS07620 or U39_RS09590 or U39_RS07890 | -
C181 Fatty Acid Activation | ATP + Coenzyme A + octadecenoate (n-C18:1) -> AMP + Octadecenoyl-CoA (n-C18:1CoA) + Diphosphate | cytosol | 6.2.1.3 | U39_RS07620 or U39_RS09590 or U39_RS07890 | -
fatty-acid--CoA ligase (ANTEISO15) | ATP + Coenzyme A + Fatty acid (Anteiso-C15:0) <-> fa4coa,Anteiso-C15:0 CoA Anteisopentadecanoyl-CoA + AMP + Diphosphate | cytosol | 6.2.1.3 | U39_RS09590 or U39_RS07890 or U39_RS07620 | -
fatty-acid--CoA ligase (ANTEISO17) | ATP + Coenzyme A + Fatty acid (Anteiso-C17:0) <-> fa12coa,Anteiso-C17:0 CoA Anteisoheptadecanoyl-CoA + AMP + Diphosphate | cytosol | 6.2.1.3 | U39_RS07620 or U39_RS07890 or U39_RS09590 | -
fatty-acid--CoA ligase (ISO14) | ATP + Coenzyme A + Fatty acid (Iso-C14:0) <-> AMP + fa1coa,Iso-C14:0 CoA Isotetradecanoyl-CoA + Diphosphate | cytosol | 6.2.1.3 | U39_RS07620 or U39_RS07890 or U39_RS09590 | -
fatty-acid--CoA ligase (ISO15) | ATP + Coenzyme A + Fatty acid (Iso-C15:0) <-> AMP + fa3coa,Iso-C15:0 CoA Isopentadecanoyl-CoA + Diphosphate | cytosol | 6.2.1.3 | U39_RS09590 or U39_RS07890 or U39_RS07620 | -
fatty-acid--CoA ligase (ISO16) | ATP + Coenzyme A + Fatty acid (iso-C16:0) <-> AMP + fa6coa,Iso-C16:0 CoA Isohexadecanoyl-CoA + Diphosphate | cytosol | 6.2.1.3 | U39_RS09590 or U39_RS07890 or U39_RS07620 | -
fatty-acid--CoA ligase (ISO17) | ATP + Coenzyme A + Fatty acid (Iso-C17:0) <-> AMP + fa11coa, Iso-C17:0 CoA Isoheptadecanoyl-CoA + Diphosphate | cytosol | 6.2.1.3 | U39_RS07620 or U39_RS09590 or U39_RS07890 | -
3-hydroxyacyl-CoA dehydrogenase (acetoacetyl-CoA) | Acetoacetyl-CoA + proton + Nicotinamide adenine dinucleotide - reduced <-> (S)-3-hydroxybutanoyl-CoA(4-) + Nicotinamide adenine dinucleotide | cytosol | 1.1.1.35 | U39_RS07880 and (U39_RS05020 or U39_RS07880) | -
3-hydroxyacyl-CoA dehydrogenase (3-oxohexanoyl-CoA) | 3-Oxohexanoyl-CoA + proton + Nicotinamide adenine dinucleotide - reduced <-> (S)-3-Hydroxyhexanoyl-CoA + Nicotinamide adenine dinucleotide | cytosol | 1.1.1.35 | U39_RS07880 and (U39_RS07880 or U39_RS05020) | -
3-hydroxyacyl-CoA dehydrogenase (3-oxooctanoyl-CoA) | 3-Oxooctanoyl-CoA + proton + Nicotinamide adenine dinucleotide - reduced <-> (S)-3-Hydroxyoctanoyl-CoA + Nicotinamide adenine dinucleotide | cytosol | 1.1.1.35 | (U39_RS05020 or U39_RS07880) and U39_RS07880 | -
3-hydroxyacyl-CoA dehydrogenase (3-oxodecanoyl-CoA) | 3-Oxodecanoyl-CoA + proton + Nicotinamide adenine dinucleotide - reduced <-> (S)-3-Hydroxydecanoyl-CoA + Nicotinamide adenine dinucleotide | cytosol | 1.1.1.35 | U39_RS07880 and (U39_RS05020 or U39_RS07880) | -
3-hydroxyacyl-CoA dehydrogenase (3-oxododecanoyl-CoA) | 3-Oxododecanoyl-CoA + proton + Nicotinamide adenine dinucleotide - reduced <-> (S)-3-Hydroxydodecanoyl-CoA + Nicotinamide adenine dinucleotide | cytosol | 1.1.1.35 | U39_RS07880 and (U39_RS07880 or U39_RS05020) | -
3-hydroxyacyl-CoA dehydrogenase (3-oxotetradecanoyl-CoA) | 3-Oxotetradecanoyl-CoA + proton + Nicotinamide adenine dinucleotide - reduced <-> (S)-3-Hydroxytetradecanoyl-CoA + Nicotinamide adenine dinucleotide | cytosol | 1.1.1.35 | U39_RS07880 and (U39_RS05020 or U39_RS07880) | -
3-hydroxyacyl-CoA dehydrogenase (3-oxohexadecanoyl-CoA) | 3-oxopalmitoyl-CoA(4-) + proton + Nicotinamide adenine dinucleotide - reduced <-> (S)-3-Hydroxyhexadecanoyl-CoA + Nicotinamide adenine dinucleotide | cytosol | 1.1.1.35 | U39_RS07880 and (U39_RS05020 or U39_RS07880) | -
3-hydroxyadipyl-CoA dehydrogenase (NADH) | (3S)-3-Hydroxyadipyl-CoA + Nicotinamide adenine dinucleotide -> proton + Nicotinamide adenine dinucleotide - reduced + 3-Oxoadipyl-CoA | cytosol | 1.1.1.35 | U39_RS07880 and (U39_RS05020 or U39_RS07880) | -
beta-ketoacyl-ACP synthase | Acetyl-ACP + proton + Malonyl-[acyl-carrier protein] -> acyl carrier protein + Acetoacetyl-ACP + Carbon dioxide | cytosol | 2.3.1.41 | U39_RS11545 and U39_RS11540 | -
3-oxoacyl-[acyl-carrier-protein] reductase (n-C4:0) | Acetoacetyl-ACP + proton + Nicotinamide adenine dinucleotide phosphate - reduced <-> (3R)-3-Hydroxyacyl-[acyl-carrier protein] + Nicotinamide adenine dinucleotide phosphate | cytosol | 1.1.1.100 | U39_RS12830 | -
3-hydroxyacyl-[acyl-carrier-protein] dehydratase (n-C4:0) | (3R)-3-Hydroxyacyl-[acyl-carrier protein] -> But-2-enoyl-[acyl-carrier protein] + Water | cytosol | 4.2.1.59 | - | -
enoyl-[acyl-carrier-protein] reductase (NADH) (n-C4:0) | But-2-enoyl-[acyl-carrier protein] + proton + Nicotinamide adenine dinucleotide - reduced -> Butyryl-ACP (n-C4:0ACP) + Nicotinamide adenine dinucleotide | cytosol | 1.3.1.9 | U39_RS11675 | -
3-oxoacyl-[acyl-carrier-protein] synthase (n-C6:0) | Butyryl-ACP (n-C4:0ACP) + proton + Malonyl-[acyl-carrier protein] -> 3-Oxohexanoyl-[acyl-carrier protein] + acyl carrier protein + Carbon dioxide | cytosol | 2.3.1.41 | U39_RS11545 and U39_RS11540 | -
3-oxoacyl-[acyl-carrier-protein] reductase (n-C6:0) | 3-Oxohexanoyl-[acyl-carrier protein] + proton + Nicotinamide adenine dinucleotide phosphate - reduced <-> (R)-3-Hydroxyhexanoyl-[acyl-carrier protein] + Nicotinamide adenine dinucleotide phosphate | cytosol | 1.1.1.100 | U39_RS12830 | -
3-hydroxyacyl-[acyl-carrier-protein] dehydratase (n-C6:0) | (R)-3-Hydroxyhexanoyl-[acyl-carrier protein] -> Water + trans-Hex-2-enoyl-[acyl-carrier protein] | cytosol | 4.2.1.59 | - | -
enoyl-[acyl-carrier-protein] reductase (NADH) (n-C6:0) | proton + Nicotinamide adenine dinucleotide - reduced + trans-Hex-2-enoyl-[acyl-carrier protein] -> Hexanoyl-ACP (n-C6:0ACP) + Nicotinamide adenine dinucleotide | cytosol | 1.3.1.9 | U39_RS11675 | -
3-oxoacyl-[acyl-carrier-protein] synthase (n-C8:0) | proton + Hexanoyl-ACP (n-C6:0ACP) + Malonyl-[acyl-carrier protein] -> 3-Oxooctanoyl-[acyl-carrier protein] + acyl carrier protein + Carbon dioxide | cytosol | 2.3.1.41 | U39_RS11545 and U39_RS11540 | -
3-oxoacyl-[acyl-carrier-protein] reductase (n-C8:0) | 3-Oxooctanoyl-[acyl-carrier protein] + proton + Nicotinamide adenine dinucleotide phosphate - reduced <-> (R)-3-Hydroxyoctanoyl-[acyl-carrier protein] + Nicotinamide adenine dinucleotide phosphate | cytosol | 1.1.1.100 | U39_RS12830 | -
3-hydroxyacyl-[acyl-carrier-protein] dehydratase (n-C8:0) | (R)-3-Hydroxyoctanoyl-[acyl-carrier protein] -> Water + trans-Oct-2-enoyl-[acyl-carrier protein] | cytosol | 4.2.1.59 | - | -
enoyl-[acyl-carrier-protein] reductase (NADH) (n-C8:0) | proton + Nicotinamide adenine dinucleotide - reduced + trans-Oct-2-enoyl-[acyl-carrier protein] -> Nicotinamide adenine dinucleotide + Octanoyl-ACP (n-C8:0ACP) | cytosol | 1.3.1.9 | U39_RS11675 | -
3-oxoacyl-[acyl-carrier-protein] synthase (n-C10:0) | proton + Malonyl-[acyl-carrier protein] + Octanoyl-ACP (n-C8:0ACP) -> 3-Oxodecanoyl-[acyl-carrier protein] + acyl carrier protein + Carbon dioxide | cytosol | 2.3.1.41 | U39_RS11540 and U39_RS11545 | -
3-oxoacyl-[acyl-carrier-protein] reductase (n-C10:0) | 3-Oxodecanoyl-[acyl-carrier protein] + proton + Nicotinamide adenine dinucleotide phosphate - reduced <-> (R)-3-Hydroxydecanoyl-[acyl-carrier protein] + Nicotinamide adenine dinucleotide phosphate | cytosol | 1.1.1.100 | U39_RS12830 | -
3-hydroxyacyl-[acyl-carrier-protein] dehydratase (n-C10:0) | (R)-3-Hydroxydecanoyl-[acyl-carrier protein] -> Water + trans-Dec-2-enoyl-[acyl-carrier protein] | cytosol | 4.2.1.59 | - | -
enoyl-[acyl-carrier-protein] reductase (NADH) (n-C10:0) | proton + Nicotinamide adenine dinucleotide - reduced + trans-Dec-2-enoyl-[acyl-carrier protein] -> Decanoyl-ACP (n-C10:0ACP) + Nicotinamide adenine dinucleotide | cytosol | 1.3.1.9 | U39_RS11675 | -
3-oxoacyl-[acyl-carrier-protein] synthase (n-C12:0) | Decanoyl-ACP (n-C10:0ACP) + proton + Malonyl-[acyl-carrier protein] -> 3-Oxododecanoyl-[acyl-carrier protein] + acyl carrier protein + Carbon dioxide | cytosol | 2.3.1.41 | U39_RS11545 and U39_RS11540 | -
3-oxoacyl-[acyl-carrier-protein] reductase (n-C12:0) | 3-Oxododecanoyl-[acyl-carrier protein] + proton + Nicotinamide adenine dinucleotide phosphate - reduced <-> (R)-3-Hydroxydodecanoyl-[acyl-carrier protein] + Nicotinamide adenine dinucleotide phosphate | cytosol | 1.1.1.100 | U39_RS12830 | -
3-hydroxyacyl-[acyl-carrier-protein] dehydratase (n-C12:0) | (R)-3-Hydroxydodecanoyl-[acyl-carrier protein] -> Water + trans-Dodec-2-enoyl-[acyl-carrier protein] | cytosol | 4.2.1.59 | - | -
enoyl-[acyl-carrier-protein] reductase (NADH) (n-C12:0) | proton + Nicotinamide adenine dinucleotide - reduced + trans-Dodec-2-enoyl-[acyl-carrier protein] -> Dodecanoyl-ACP (n-C12:0ACP) + Nicotinamide adenine dinucleotide | cytosol | 1.3.1.9 | U39_RS11675 | -
3-oxoacyl-[acyl-carrier-protein] synthase (n-C14:0) | Dodecanoyl-ACP (n-C12:0ACP) + proton + Malonyl-[acyl-carrier protein] -> 3-Oxotetradecanoyl-[acyl-carrier protein] + acyl carrier protein + Carbon dioxide | cytosol | 2.3.1.41 | U39_RS11540 and U39_RS11545 | -
3-oxoacyl-[acyl-carrier-protein] reductase (n-C14:0) | 3-Oxotetradecanoyl-[acyl-carrier protein] + proton + Nicotinamide adenine dinucleotide phosphate - reduced <-> (R)-3-Hydroxytetradecanoyl-[acyl-carrier protein] + Nicotinamide adenine dinucleotide phosphate | cytosol | 1.1.1.100 | U39_RS12830 | -
3-hydroxyacyl-[acyl-carrier-protein] dehydratase (n-C14:0) | (R)-3-Hydroxytetradecanoyl-[acyl-carrier protein] -> Water + trans-Tetradec-2-enoyl-[acyl-carrier protein] | cytosol | 4.2.1.59 | - | -
enoyl-[acyl-carrier-protein] reductase (NADH) (n-C14:0) | proton + Nicotinamide adenine dinucleotide - reduced + trans-Tetradec-2-enoyl-[acyl-carrier protein] -> Myristoyl-ACP (n-C14:0ACP) + Nicotinamide adenine dinucleotide | cytosol | 1.3.1.9 | U39_RS11675 | -
3-oxoacyl-[acyl-carrier-protein] synthase (n-C16:0) | proton + Malonyl-[acyl-carrier protein] + Myristoyl-ACP (n-C14:0ACP) -> 3-Oxohexadecanoyl-[acyl-carrier protein] + acyl carrier protein + Carbon dioxide | cytosol | 2.3.1.41 | U39_RS11540 and U39_RS11545 | -
3-oxoacyl-[acyl-carrier-protein] reductase (n-C16:0) | 3-Oxohexadecanoyl-[acyl-carrier protein] + proton + Nicotinamide adenine dinucleotide phosphate - reduced <-> R-3-hydroxypalmitoyl-[acyl-carrier protein] + Nicotinamide adenine dinucleotide phosphate | cytosol | 1.1.1.100 | U39_RS12830 | -
3-hydroxyacyl-[acyl-carrier-protein] dehydratase (n-C16:0) | R-3-hydroxypalmitoyl-[acyl-carrier protein] -> Water + trans-Hexadec-2-enoyl-[acyl-carrier protein] | cytosol | 4.2.1.59 | - | -
enoyl-[acyl-carrier-protein] reductase (NADH) (n-C16:0) | proton + Nicotinamide adenine dinucleotide - reduced + trans-Hexadec-2-enoyl-[acyl-carrier protein] -> Nicotinamide adenine dinucleotide + Palmitoyl-ACP (n-C16:0ACP) | cytosol | 1.3.1.9 | U39_RS11675 | -
3-oxoacyl-[acyl-carrier-protein] synthase (n-C18:0) | proton + Malonyl-[acyl-carrier protein] + Palmitoyl-ACP (n-C16:0ACP) -> 3-Oxooctadecanoyl-[acyl-carrier protein] + acyl carrier protein + Carbon dioxide | cytosol | 2.3.1.41 | U39_RS11545 and U39_RS11540 | -
3-oxoacyl-[acyl-carrier-protein] reductase (n-C18:0) | 3-Oxooctadecanoyl-[acyl-carrier protein] + proton + Nicotinamide adenine dinucleotide phosphate - reduced <-> (R)-3-Hydroxyoctadecanoyl-[acyl-carrier protein] + Nicotinamide adenine dinucleotide phosphate | cytosol | 1.1.1.100 | U39_RS12830 | -
3-hydroxyacyl-[acyl-carrier-protein] dehydratase (n-C18:0) | (R)-3-Hydroxyoctadecanoyl-[acyl-carrier protein] -> Water + trans-octadec-2-enoyl-[acyl-carrier protein] | cytosol | 4.2.1.59 | - | -
enoyl-[acyl-carrier-protein] reductase (NADH) (n-C18:0) | proton + Nicotinamide adenine dinucleotide - reduced + trans-octadec-2-enoyl-[acyl-carrier protein] -> Nicotinamide adenine dinucleotide + Octadecanoyl-ACP (n-C18:0ACP) | cytosol | 1.3.1.9 | U39_RS11675 | -

Genes: U39_RS12830, U39_RS11540, U39_RS11545, U39_RS04715, U39_RS07600, U39_RS11675, U39_RS07880, U39_RS07890, U39_RS09590, U39_RS07620, U39_RS05020

Subsystem: Fatty acid synthesis